A KEGG organism pathway
Organism: Cupriavidus sp. USMAA2-4 (Prokaryotes > Bacteria > Betaproteobacteria > Cupriavidus)
The steps and any description are KEGG's general ones. This genome's genes are matched to them by orthology.

Reaction sequence 1 (genes listed for only part of it)
Step 1: UDP-N-acetyl-alpha-D-glucosamine => UDP-3-O-(3-hydroxytetradecanoyl)-N-acetylglucosamine. (3R)-3-Hydroxytetradecanoyl-[acyl-carrier protein] + UDP-N-acetyl-alpha-D-glucosamine <=> Acyl-carrier protein + UDP-3-O-(3-hydroxytetradecanoyl)-N-acetylglucosamine (R04567, EC 2.3.1.129). Catalysed by UDP-N-acetylglucosamine acyltransferase: BKK79_03030.
Step 2: UDP-3-O-(3-hydroxytetradecanoyl)-N-acetylglucosamine => UDP-3-O-(3-hydroxytetradecanoyl)-D-glucosamine. UDP-3-O-(3-hydroxytetradecanoyl)-N-acetylglucosamine + H2O <=> UDP-3-O-(3-hydroxytetradecanoyl)-D-glucosamine + Acetate (R04587, EC 3.5.1.108). Catalysed by UDP-3-O-[3-hydroxymyristoyl] N-acetylglucosamine deacetylase: BKK79_13500.
Step 3: UDP-3-O-(3-hydroxytetradecanoyl)-D-glucosamine => UDP-2,3-bis(3-hydroxytetradecanoyl)glucosamine. UDP-3-O-(3-hydroxytetradecanoyl)-D-glucosamine + (3R)-3-Hydroxytetradecanoyl-[acyl-carrier protein] <=> UDP-2,3-bis(3-hydroxytetradecanoyl)glucosamine + Acyl-carrier protein (R04550, EC 2.3.1.191). Catalysed by UDP-3-O-[3-hydroxymyristoyl] glucosamine N-acyltransferase: BKK79_03040.
Step 4: UDP-2,3-bis(3-hydroxytetradecanoyl)glucosamine => Lipid X. UDP-2,3-bis(3-hydroxytetradecanoyl)glucosamine + H2O <=> UMP + Lipid X (R04549, EC 3.6.1.54). Catalysed by UDP-2,3-diacylglucosamine hydrolase: BKK79_03880.
Step 5: UDP-2,3-bis(3-hydroxytetradecanoyl)glucosamine + Lipid X => Lipid A disaccharide. UDP-2,3-bis(3-hydroxytetradecanoyl)glucosamine + Lipid X <=> UDP + Lipid A disaccharide (R04606, EC 2.4.1.182). Catalysed by lipid-A-disaccharide synthase: BKK79_03025.
Step 6: Lipid A disaccharide => 2,3,2'3'-Tetrakis(3-hydroxytetradecanoyl)-D-glucosaminyl-1,6-beta-D-glucosamine 1,4'-bisphosphate. ATP + Lipid A disaccharide <=> ADP + 2,3,2'3'-Tetrakis(3-hydroxytetradecanoyl)-D-glucosaminyl-1,6-beta-D-glucosamine 1,4'-bisphosphate (R04657, EC 2.7.1.130). Catalysed by tetraacyldisaccharide 4'-kinase: BKK79_07280.
Step 7: 2,3,2'3'-Tetrakis(3-hydroxytetradecanoyl)-D-glucosaminyl-1,6-beta-D-glucosamine 1,4'-bisphosphate => 3-Deoxy-D-manno-octulosonyl-lipid IV(A). 2,3,2'3'-Tetrakis(3-hydroxytetradecanoyl)-D-glucosaminyl-1,6-beta-D-glucosamine 1,4'-bisphosphate + CMP-3-deoxy-D-manno-octulosonate <=> 3-Deoxy-D-manno-octulosonyl-lipid IV(A) + CMP (R04658, EC 2.4.99.12). Catalysed by 3-deoxy-D-manno-octulosonic-acid transferase: BKK79_15445.
Step 8: 3-Deoxy-D-manno-octulosonyl-lipid IV(A) => KDO2-lipid IVA. 3-Deoxy-D-manno-octulosonyl-lipid IV(A) + CMP-3-deoxy-D-manno-octulosonate <=> KDO2-lipid IVA + CMP (R05074, EC 2.4.99.13). Catalysed by 3-deoxy-D-manno-octulosonic-acid transferase: BKK79_15445.
Step 9: KDO2-lipid IVA => Lauroyl-KDO2-lipid IV(A). Dodecanoyl-[acyl-carrier protein] + KDO2-lipid IVA <=> Lauroyl-KDO2-lipid IV(A) + Acyl-carrier protein (R05146, EC 2.3.1.241). Catalysed by Kdo2-lipid IVA lauroyltransferase/acyltransferase: BKK79_09420, BKK79_09425.
Step 10: Lauroyl-KDO2-lipid IV(A) => KDO2-lipid A. Reaction R05075. No gene is listed for this step.

Further reactions
  Lipid IVB => Deacyl-lipid IVB. Lipid IVB + H2O <=> Deacyl-lipid IVB + (R)-3-Hydroxymyristic acid (R12198, EC 3.1.1.-). Catalysed by lipid A 3-O-deacylase: BKK79_09100.
  2,3,2'3'-Tetrakis(3-hydroxytetradecanoyl)-D-glucosaminyl-1,6-beta-D-glucosamine 1,4'-bisphosphate => Deacyl-lipid IVA. 2,3,2'3'-Tetrakis(3-hydroxytetradecanoyl)-D-glucosaminyl-1,6-beta-D-glucosamine 1,4'-bisphosphate + H2O <=> Deacyl-lipid IVA + (R)-3-Hydroxymyristic acid (R12199, EC 3.1.1.-). Catalysed by lipid A 3-O-deacylase: BKK79_09100.
  KDO2-lipid A => (S)-2-Hydroxymyristate-modified lipid A. KDO2-lipid A + 2-Oxoglutarate + Oxygen <=> (S)-2-Hydroxymyristate-modified lipid A + Succinate + CO2 (R12210, EC 1.14.11.-). Catalysed by beta-hydroxylase: BKK79_05270.
  Octadecanoyl-[acyl-carrier protein] + H. pylori KDO2-lipid IVA <=> Stearoyl-KDO2-lipid IVA + Acyl-carrier protein (R12193, EC 2.3.1.-). Catalysed by Kdo2-lipid IVA lauroyltransferase/acyltransferase: BKK79_09420, BKK79_09425.
  3-Deoxy-D-manno-octulosonyl-lipid IV(A) + CMP-3-deoxy-D-manno-octulosonate <=> Di[3-deoxy-D-manno-octulosonyl]-lipid IV(A) + CMP (R06285, EC 2.4.99.13). Catalysed by 3-deoxy-D-manno-octulosonic-acid transferase: BKK79_15445.

Other genes on the map
  BKK79_15440: lipopolysaccharide heptosyltransferase I [K02841; EC 2.4.99.23]
  BKK79_07545: lipopolysaccharide heptosyltransferase II [K02843; EC 2.4.99.24]
  BKK79_16845: hypothetical protein [K19353; EC 2.7.8.-]
  BKK79_05615: LPS core biosynthesis protein [K02849; EC 2.4.99.25]

Name of this pathway: Lipopolysaccharide biosynthesis - Cupriavidus sp. USMAA2-4
KEGG pathway cuu00540
Class: Metabolism > Glycan biosynthesis and metabolism
